Galactose metabolism in Staphylococcus aureus subsp. aureus N315
Subsystem of Staphylococcus aureus subsp. aureus N315 SEED model (ModelSEED/ProjectNotebooks), a genome-scale metabolic model of Staphylococcus aureus subsp. aureus N315. It holds 3 reactions and 4 genes.
The model file names no subsystems; reactions are grouped by the subsystem or pathway that their identifiers have in BiGG, VMH, KEGG or MetaCyc, so a group may be only a fragment of its pathway.

- 6-Phospho-D-galactose ⇌ D-Tagatose 6-phosphate in the cytosol. D-Galactose 6-phosphate ketol-isomerase (EC 5.3.1.26), encoded by (peg.2069) or (peg.2070).
- ATP + D-Tagatose 6-phosphate → ADP + D-Tagatose 1,6-biphosphate in the cytosol. ATP:D-tagatose-6-phosphate 1-phosphotransferase (EC 2.7.1.11), encoded by peg.2068.
- H2O + Melitose → D-Fructose + Melibiose in the cytosol. Raffinose fructohydrolase (EC 3.2.1.26), encoded by peg.1911.

Genes: peg.2069, peg.2070, peg.2068, peg.1911